AGORA2 Pseudomonas stutzeri NF13: ROS detoxification
Organism: Pseudomonas stutzeri NF13
3 reactions and 9 genes.
Reactions are grouped by the subsystem they have in other AGORA2 strains.

- 2 H+ + 2 superoxide => Hydrogen peroxide + O2 in the cytoplasm. Superoxide Dismutase (EC 1.15.1.1), encoded by B381_RS08205 or B381_RS06910.
- Hydrogen peroxide + Reduced thioredoxin => 2 H2O + Oxidized thioredoxin in the cytoplasm. hydrogen peroxide reductase (thioredoxin) (EC 1.11.1.7), encoded by B381_RS11725 or B381_RS11950 or B381_RS00195.
- 2 Hydrogen peroxide => 2 H2O + O2 in the cytoplasm. Hydrogen-Peroxide:Hydrogen-Peroxide Oxidoreductase Ec:1.11.1.6, encoded by B381_RS19880 or B381_RS20210 or B381_RS21155 or B381_RS21500.

Genes: B381_RS08205, B381_RS06910, B381_RS11725, B381_RS11950, B381_RS00195, B381_RS19880, B381_RS20210, B381_RS21155, B381_RS21500